Pentose phosphate pathway in Latilactobacillus curvatus
Subsystem of Lactobacillus curvatus strain FLEC03 (Tjmoutinho/Lactobacillus), a genome-scale metabolic model of Latilactobacillus curvatus. It holds 13 reactions and 15 genes.
The model file names no subsystems; reactions are grouped by the subsystem or pathway that their identifiers have in BiGG, VMH, KEGG or MetaCyc, so a group may be only a fragment of its pathway.

1. ATP:D-ribose 5-phosphotransferase, EC 2.7.1.15
   ATP + D-Ribose <-> ADP + H+ + ribose-5-phosphate  (cytosol)
   Genes: 28038__SBML_DOT*SBML_DOT__peg_._186 or 28038__SBML_DOT*SBML_DOT__peg_._1891

2. ATP:D-ribose-5-phosphate diphosphotransferase, EC 2.7.6.1
   ATP + ribose-5-phosphate <-> AMP + H+ + PRPP  (cytosol)
   Genes: 28038__SBML_DOT*SBML_DOT__peg_._1638

3. D-Ribose 1,5-phosphomutase, EC 5.4.2.2, 5.4.2.7
   Ribose 1-phosphate <-> ribose-5-phosphate  (cytosol)
   Genes: 28038__SBML_DOT*SBML_DOT__peg_._103

4. ATP:2-dehydro-3-deoxy-D-gluconate 6-phosphotransferase, EC 2.7.1.178, 2.7.1.45
   ATP + 2-keto-3-deoxygluconate <-> ADP + H+ + 2-Keto-3-deoxy-6-phosphogluconate  (cytosol)
   Genes: 28038__SBML_DOT*SBML_DOT__peg_._1917 or 28038__SBML_DOT*SBML_DOT__peg_._889

5. 2-deoxy-D-ribose-5-phosphate acetaldehyde-lyase (D-glyceraldehyde-3-phosphate-forming), EC 4.1.2.4
   deoxyribose-5-phosphate <-> Acetaldehyde + Glyceraldehyde3-phosphate  (cytosol)
   Genes: 28038__SBML_DOT*SBML_DOT__peg_._1894

6. sedoheptulose-7-phosphate:D-glyceraldehyde-3-phosphate glyceronetransferase, EC 2.2.1.2
   Glyceraldehyde3-phosphate + Sedoheptulose7-phosphate <-> D-fructose-6-phosphate + D-Erythrose4-phosphate  (cytosol)
   Genes: 28038__SBML_DOT*SBML_DOT__peg_._152

7. Deoxyribokinase, EC 2.7.1.15
   ADP + H+ + deoxyribose-5-phosphate <-> ATP + Thyminose  (cytosol)
   Genes: 28038__SBML_DOT*SBML_DOT__peg_._186 or 28038__SBML_DOT*SBML_DOT__peg_._1891

8. ATP:D-Gluconate 6-phosphotransferase, EC 2.7.1.12
   ATP + GLCN <-> ADP + H+ + 6-Phospho-D-gluconate  (cytosol)
   Genes: 28038__SBML_DOT*SBML_DOT__peg_._300 or 28038__SBML_DOT*SBML_DOT__peg_._300

9. 6-Phospho-D-gluconate:NADP+ 2-oxidoreductase (decarboxylating), EC 1.1.1.351, 1.1.1.44
   NADP + 6-Phospho-D-gluconate -> NADPH + CO2 + D-Ribulose5-phosphate  (cytosol)
   Genes: 28038__SBML_DOT*SBML_DOT__peg_._1354 or 28038__SBML_DOT*SBML_DOT__peg_._299

10. D-Ribulose-5-phosphate 3-epimerase, EC 5.1.3.1
   D-Ribulose5-phosphate <-> D-Xylulose5-phosphate  (cytosol)
   Genes: 28038__SBML_DOT*SBML_DOT__peg_._651

11. D-Xylulose 5-phosphate D-glyceraldehyde-3-phosphate-lyase (adding phosphate; acetyl-phosphate-forming), EC 4.1.2.22, 4.1.2.9
   Phosphate + D-Xylulose5-phosphate -> H2O + Glyceraldehyde3-phosphate + Acetylphosphate  (cytosol)
   Genes: 28038__SBML_DOT*SBML_DOT__peg_._296

12. beta-D-Glucose-6-phosphate:NADP+ 1-oxoreductase, EC 1.1.1.49
   NADP + beta-D-Glucose 6-phosphate <-> NADPH + H+ + 6-phospho-D-glucono-1-5-lactone  (cytosol)
   Genes: 28038__SBML_DOT*SBML_DOT__peg_._354

13. 6-Phospho-D-glucono-1,5-lactone lactonohydrolase, EC 3.1.1.31
   H2O + 6-phospho-D-glucono-1-5-lactone -> H+ + 6-Phospho-D-gluconate  (cytosol)
   Genes: 28038__SBML_DOT*SBML_DOT__peg_._558